AGORA2 Erysipelotrichaceae nov ERR1203923: Folate metabolism
Organism: Erysipelotrichaceae nov ERR1203923
11 reactions and 8 genes.

reaction | equation | compartment | EC | gene rule | PMID
4-amino-4-deoxychorismate synthase | chorismate + L-glutamine → 4-amino-4-deoxychorismate + L-glutamate | cytosol | 2.6.1.85 | ERR1203923.contigs.RAST.CDS.1411 or ERR1203923.contigs.RAST.CDS.1411 | -
dihydrofolate synthase | ATP + Dihydropteroate + L-glutamate → ADP + 7,8-Dihydrofolate + H+ + phosphate | cytosol | 6.3.2.12 | ERR1203923.contigs.RAST.CDS.2231 and ERR1203923.contigs.RAST.CDS.2231 | -
dihydrofolate reductase | 7,8-Dihydrofolate + NADP+ ⇌ Folate + NADPH | cytosol | 1.5.1.3 | ERR1203923.contigs.RAST.CDS.3722 or ERR1203923.contigs.RAST.CDS.1505 | -
Dihydrofolate Reductase | 7,8-Dihydrofolate + H+ + NADPH ⇌ NADP+ + 5,6,7,8-Tetrahydrofolate | cytosol | 1.5.1.3 | ERR1203923.contigs.RAST.CDS.1505 or ERR1203923.contigs.RAST.CDS.3722 | -
TetrahydrofolateL-glutamate gamma-ligase (ADP-forming) | ATP + L-glutamate + 5,6,7,8-Tetrahydrofolate → ADP + H+ + phosphate + Tetrahydrofolyl-[Glu](2) | cytosol | 6.3.2.17 | ERR1203923.contigs.RAST.CDS.2231 and ERR1203923.contigs.RAST.CDS.2231 | -
Formate-Tetrahydrofolate Ligase | ATP + Formate + 5,6,7,8-Tetrahydrofolate → 10-Formyltetrahydrofolate + ADP + phosphate | cytosol | 6.3.2.17 | ERR1203923.contigs.RAST.CDS.1700 | -
Folylpolyglutamate Synthetase (10Fthf) | 10-Formyltetrahydrofolate + ATP + 4 L-glutamate → 10-formyltetrahydrofolate-[Glu](5) + ADP + 3 H2O + H+ + phosphate | cytosol | 6.3.2.17 | ERR1203923.contigs.RAST.CDS.2231 and ERR1203923.contigs.RAST.CDS.2231 | -
Methenyltetrahydrofolate Cyclohydrolase | H2O + 5,10-Methenyltetrahydrofolate ⇌ 10-Formyltetrahydrofolate + H+ | cytosol | 3.5.4.9 | ERR1203923.contigs.RAST.CDS.1700 or (ERR1203923.contigs.RAST.CDS.767 and ERR1203923.contigs.RAST.CDS.767) | -
5-Formethyltetrahydrofolate Cyclo-Ligase | 5-formyltetrahydrofolate(2-) + ATP → ADP + 5,10-Methenyltetrahydrofolate + phosphate | cytosol | 6.3.3.2 | ERR1203923.contigs.RAST.CDS.3878 | -
Methylenetetrahydrofolate Dehydrogenase (NADP) | 5,10-Methylenetetrahydrofolate + NADP+ ⇌ 5,10-Methenyltetrahydrofolate + NADPH | cytosol | 1.5.1.5 | ERR1203923.contigs.RAST.CDS.767 and ERR1203923.contigs.RAST.CDS.767 | -
methylenetetrahydrofolate reductase NADPH2 | 5-Methyltetrahydrofolate + NADP+ ⇌ 2 H+ + 5,10-Methylenetetrahydrofolate + NADPH | cytosol | 1.5.1.20 | ERR1203923.contigs.RAST.CDS.626 | -